One subsystem of Faecalibacterium prausnitzii A2 165 (maitevs/proyecto_redes), a genome-scale metabolic model of Faecalibacterium prausnitzii: 4 reactions and 4 genes.
The model file names no subsystems; reactions are grouped by the subsystem or pathway that their identifiers have in BiGG, VMH, KEGG or MetaCyc, so a group may be only a fragment of its pathway.

1. Glutamine synthetase (uaaAgld), EC 6.3.1.2
   ATP-energy + Ammonium + Undecaprenyl-diphospho-N-acetylmuramoyl-(N-acetylglucosamine)-L-alanyl-D-glutamyl-L-lysyl-D-alanyl-D-alanine → ADP + H+ + phosphate + Undecaprenyl-diphospho-N-acetylmuramoyl-(N-acetylglucosamine)-L-alanyl-D-glutaminyl-L-lysyl-D-alanyl-D-alanine  (cytosol)
   Genes: g.1372.peg.504

2. Phospho-N-acetylmuramoyl-pentapeptide-transferase (gamma-glutamate), EC 2.7.8.13
   Undecaprenyl phosphate + UDP-N-acetylmuramoyl-L-alanyl-gamma-D-glutamyl-L-lysyl-D-alanyl-D-alanine → Undecaprenyl-diphospho-N-acetylmuramoyl-L-alanyl-gamma-D-glutamyl-L-lysyl-D-alanyl-D-alanine + UMP  (cytosol)
   Genes: g.1372.peg.2258 or g.1372.peg.2508

3. UDP-N-acetylglucosamine-N-acetylmuramyl-(pentapeptide)pyrophosphoryl-undecaprenol N-acetylglucosamine transferase, EC 2.4.1.227
   UDP-N-acetyl-alpha-D-glucosamine(2-) + Undecaprenyl-diphospho-N-acetylmuramoyl-L-alanyl-gamma-D-glutamyl-L-lysyl-D-alanyl-D-alanine → H+ + Undecaprenyl-diphospho-N-acetylmuramoyl-(N-acetylglucosamine)-L-alanyl-gamma-D-glutamyl-L-lysyl-D-alanyl-D-alanine + UDP  (cytosol)
   Genes: g.1372.peg.2119

4. Glutamine synthetase (uaaGgla), EC 6.3.1.2, 6.3.5.-
   ATP-energy + Ammonium + Undecaprenyl-diphospho-N-acetylmuramoyl-(N-acetylglucosamine)-L-alanyl-gamma-D-glutamyl-L-lysyl-D-alanyl-D-alanine → ADP + H+ + phosphate + Undecaprenyl-diphospho-N-acetylmuramoyl-(N-acetylglucosamine)-L-alanyl-D-isoglutaminyl-L-lysyl-D-alanyl-D-alanine  (cytosol)
   Genes: g.1372.peg.504

Subsystem: Peptidoglycan Metabolism